One subsystem of 41202.12 (emmamglass/ProbioticsAndWomensHealth), a genome-scale metabolic model of Ewingella americana: 5 reactions and 19 genes.
The model file names no subsystems; reactions are grouped by the subsystem or pathway that their identifiers have in BiGG, VMH, KEGG or MetaCyc, so a group may be only a fragment of its pathway.
Gene identifiers with a prefix, such as eame:GXP68_16080, appear to be sequence matches in KEGG and can belong to other species.

1. D-Glucuronolactone:NAD+ oxidoreductase, EC 1.2.1.3
   Glucurone + 2 H2O + NAD <=> D-Glucarate + NADH + 3 H+  (cytosol)
   Genes: eame:GXP68_16080 or sld:T261_0279 or eame:GXP68_01935

2. L-Arabinono-1,4-lactone lactonohydrolase, EC 3.1.1.15
   L-Arabinono-1,4-lactone + H2O <=> L-Arabinonate + H+  (cytosol)
   Genes: pcc:PCC21_027650

3. rxn07486, EC 2.7.1.69
   L-Ascorbate + Protein N-pros-phosphohistidine <=> L-Ascorbate 6-phosphate + Protein histidine  (cytosol)
   Genes: eame:GXP68_06620 or vah:G7081_06875 or eame:GXP68_06630 or eame:GXP68_00925 or eame:GXP68_00930 or bcir:C2I06_15950 or rah:Rahaq_1247 or eame:GXP68_00935

4. L-ascorbate 6-phosphate lactonase, EC 3.1.1.-
   H2O + L-Ascorbate 6-phosphate <=> 3-keto-L-gulonate-6-phosphate  (cytosol)
   Genes: eame:GXP68_00920 or pbk:Back11_20440

5. L-Galactose:Nad+ 1-Oxidoreductase, EC 1.1.1.122, 1.1.1.316
   L-Galactose + NAD <=> L-Galactono-1,4-lactone + NADH + H+  (cytosol)
   Genes: alm:AO498_07250 or hadh:FRZ61_39140 or pke:DLD99_17600 or bri:FDF13_08190 or eame:GXP68_22405

Genes: eame:GXP68_00920, pbk:Back11_20440, eame:GXP68_16080, sld:T261_0279, eame:GXP68_01935, pcc:PCC21_027650, eame:GXP68_06620, vah:G7081_06875, eame:GXP68_06630, eame:GXP68_00925, eame:GXP68_00930, bcir:C2I06_15950, rah:Rahaq_1247, eame:GXP68_00935, alm:AO498_07250, hadh:FRZ61_39140, pke:DLD99_17600, bri:FDF13_08190, eame:GXP68_22405

Subsystem: Ascorbate and aldarate metabolism